factor 430 biosynthesis in an organism or community that the file does not name
Subsystem of SRR22360842_bin.8 (ParkinsonLab/Chicken_microbiome), a genome-scale metabolic model of an organism or community that the file does not name. It holds 3 reactions and 1 gene.

1. S-Adenosyl-L-methionine:uroporphyrin-III C-methyltransferase, EC 2.1.1.107
   2 S-Adenosyl-L-methionine + UroporphyrinogenIII <=> H+ + 2 S-Adenosyl-homocysteine + Precorrin 2  (cytosol)
   Genes: k141_13778_446_1849

2. S-adenosyl-L-methionine:uroporphyrinogen-III C-methyltransferase, EC 2.1.1.107
   S-Adenosyl-L-methionine + UroporphyrinogenIII <=> H+ + S-Adenosyl-homocysteine + Precorrin 1  (cytosol)
   Genes: k141_13778_446_1849

3. S-adenosyl-L-methionine:precorrin-1 C-methyltransferase, EC 2.1.1.107
   S-Adenosyl-L-methionine + Precorrin 1 <=> S-Adenosyl-homocysteine + Precorrin 2  (cytosol)
   Genes: k141_13778_446_1849